One subsystem of Pantoea.dispersa_7_model (LanCong07/maize), a genome-scale metabolic model of Pantoea dispersa: 6 reactions and 1 gene.
The model file names no subsystems; reactions are grouped by the subsystem or pathway that their identifiers have in BiGG, VMH, KEGG or MetaCyc, so a group may be only a fragment of its pathway.

reaction | equation | compartment | EC | gene rule | PMID
Chloramphenicol transport via TolC system | Chloramphenicol [periplasm] + H+ [periplasm] → Chloramphenicol [extracellular space] + H+ [cytosol] | several | - | bin1_fa_12 | -
Doxorubicin transport via TolC system | Doxorubicin [periplasm] + H+ [periplasm] → Doxorubicin [extracellular space] + H+ [cytosol] | several | - | bin1_fa_12 | -
Fusidic acid transport via TolC system | Fusidic acid [periplasm] + H+ [periplasm] → Fusidic acid [extracellular space] + H+ [cytosol] | several | - | bin1_fa_12 | -
Tetracycline transport via TolC system | H+ [periplasm] + Tetracycline [periplasm] → H+ [cytosol] + Tetracycline [extracellular space] | several | - | bin1_fa_12 | -
Novobiocin transport via diffusion (extracellular to periplasm) | Novobiocin [extracellular space] ⇌ Novobiocin [periplasm] | several | - | none (spontaneous) | -
Novobiocin transport via TolC system | H+ [periplasm] + Novobiocin [periplasm] → H+ [cytosol] + Novobiocin [extracellular space] | several | - | bin1_fa_12 | -

Subsystem: Transport, Outer Membrane